One subsystem of KBase model GCF_000763575.1, a genome-scale metabolic model of Thermoanaerobacter kivui: 14 reactions and 10 genes.
The model file names no subsystems; reactions are grouped by the subsystem or pathway that their identifiers have in BiGG, VMH, KEGG or MetaCyc, so a group may be only a fragment of its pathway.

1. acetyl-CoA:L-serine O-acetyltransferase, EC 2.3.1.30
   Acetyl-CoA + L-Serine => CoA + O-Acetyl-L-serine  (cytosol)
   Genes: TKV_RS10150

2. O3-acetyl-L-serine:hydrogen-sulfide 2-amino-2-carboxyethyltransferase, EC 2.5.1.47, 2.5.1.65
   H2S + O-Acetyl-L-serine => Acetate + L-Cysteine  (cytosol)
   Genes: TKV_RS05415

3. L-Cysteine hydrogen-sulfide-lyase (deaminating; pyruvate-forming), EC 4.1.99.1, 4.4.1.1, 4.4.1.28
   H2O + L-Cysteine => NH3 + Pyruvate + H+ + H2S  (cytosol)
   Genes: TKV_RS01080

4. O4-succinyl-L-homoserine:hydrogen sulfide S-(3-amino-3-carboxypropyl)transferase, EC 2.5.1.-, 2.5.1.48
   H2S + O-Succinyl-L-homoserine => Succinate + Homocysteine  (cytosol)
   Genes: TKV_RS09045

5. 5-Methyltetrahydrofolate:L-homocysteine S-methyltransferase, EC 2.1.1.13
   Homocysteine + 5-Methyltetrahydrofolate <=> L-Methionine + Tetrahydrofolate  (cytosol)
   Genes: TKV_RS08150

6. ATP:L-methionine S-adenosyltransferase, EC 2.5.1.6
   H2O + ATP + L-Methionine => Phosphate + PPi + S-Adenosyl-L-methionine + H+  (cytosol)
   Genes: TKV_RS02315

7. S-adenosyl-L-methionine carboxy-lyase [(5-deoxy-5-adenosyl)(3-aminopropyl)methylsulfonium-forming], EC 4.1.1.50
   S-Adenosyl-L-methionine + H+ => CO2 + S-Adenosylmethioninamine  (cytosol)
   Genes: TKV_RS06150

8. S-Adenosylmethioninamine:putrescine 3-aminopropyltransferase, EC 2.5.1.16
   Putrescine + S-Adenosylmethioninamine => H+ + 5-Methylthioadenosine + Spermidine  (cytosol)
   Genes: TKV_RS06070

9. Methylthioadenosine methylthioribohydrolase, EC 3.2.2.16, 3.2.2.9
   H2O + 5-Methylthioadenosine <=> Adenine + 5-Methylthio-D-ribose  (cytosol)
   Genes: TKV_RS07265

10. S-Adenosyl-L-homocysteine homocysteinylribohydrolase, EC 3.2.2.9
   H2O + S-Adenosyl-homocysteine <=> Adenine + S-Ribosylhomocysteine  (cytosol)
   Genes: TKV_RS07265

11. O-acetyl-L-homoserine:hydrogen sulfide S-(3-amino-3-carboxypropyl)transferase, EC 2.5.1.49, 4.2.99.10
   H2S + O-Acetyl-L-homoserine => Acetate + Homocysteine  (cytosol)
   Genes: TKV_RS09045

12. Acetyl-CoA:L-homoserine O-acetyltransferase, EC 2.3.1.31
   Acetyl-CoA + L-Homoserine => CoA + O-Acetyl-L-homoserine  (cytosol)
   Genes: TKV_RS09040

13. O-acetyl-L-homoserine acetate-lyase (L-homocysteine forming)
   H2S2O3 + O-Acetyl-L-homoserine + trdrd => Acetate + H+ + Sulfite + Homocysteine + trdox  (cytosol)
   Genes: TKV_RS09045

14. S-Adenosyl-L-homocysteine hydrolase, EC 3.3.1.1
   H2O + S-Adenosyl-homocysteine => Homocysteine + Adenosine  (cytosol)

Genes: TKV_RS10150, TKV_RS07265, TKV_RS05415, TKV_RS09045, TKV_RS01080, TKV_RS02315, TKV_RS09040, TKV_RS08150, TKV_RS06070, TKV_RS06150

Subsystem: Cysteine and methionine metabolism